Pyruvate metabolism in an organism or community that the file does not name
Subsystem of YT_bin_29_pep (JianfengLiu1/Biohydrogen_GEMs_iMeta), a genome-scale metabolic model of an organism or community that the file does not name. It holds 4 reactions and 3 genes.
The model file names no subsystems; reactions are grouped by the subsystem or pathway that their identifiers have in BiGG, VMH, KEGG or MetaCyc, so a group may be only a fragment of its pathway.

1. Acetyl-CoA synthetase (ACS), EC 6.2.1.1
   Acetate + ATP + CoA → Acetyl-CoA + AMP + Diphosphate  (cytosol)
   Genes: YT_bin_29_GM001280

2. Aldose reductase (acetol) (ALR3)
   Acetol cytosol + H+ + NADPH → (S)-Propane-1,2-diol + NADP+  (cytosol)

3. Sodium transport out via ABC system (NAabcO), EC 3.6.3.15, 3.6.3.7
   ATP [cytosol] + H2O [cytosol] + Sodium [cytosol] → ADP [cytosol] + H+ [cytosol] + Sodium [extracellular space] + Phosphate [cytosol]
   Genes: YT_bin_29_GM000217

4. Oxaloacetate decarboxylase (OAADC), EC 1.1.1.38, 1.1.1.40, 4.1.1.3
   H+ + Oxaloacetate → CO2 + Pyruvate  (cytosol)
   Genes: YT_bin_29_GM001542

Genes: YT_bin_29_GM001280, YT_bin_29_GM000217, YT_bin_29_GM001542